Thermus_thermophilus_HB8_SEED_model (yw595/SEED): Histidine Biosynthesis
Organism: Thermus thermophilus HB8
9 reactions and 9 genes.

1. 5-Amino-2-oxopentanoate:2-oxoglutarate aminotransferase (rxn02320), EC 2.6.1.9
   2-Oxoglutarate + L-histidinol-phosphate ⇌ L-Glutamate + imidazole acetol-phosphate  (cytosol)
   Genes: peg.469

2. L-Histidinol-phosphate phosphohydrolase (rxn02160), EC 3.1.3.15
   H2O + L-histidinol-phosphate → Phosphate + H+ + L-Histidinol  (cytosol)
   Genes: peg.362

3. L-Histidinol:NAD+ oxidoreductase (rxn02159), EC 1.1.1.23
   NAD + L-Histidinol ⇌ NADH + H+ + L-Histidinal  (cytosol)
   Genes: peg.725

4. L-Histidinal:NAD+ oxidoreductase (rxn00863), EC 1.1.1.23
   H2O + NAD + L-Histidinal ⇌ NADH + 2 H+ + L-Histidine  (cytosol)
   Genes: peg.725

5. 1-(5-Phospho-D-ribosyl)-ATP:pyrophosphate phosphoribosyl-transferase (rxn00789), EC 2.4.2.17
   ATP + PRPP → PPi + Phosphoribosyl-ATP  (cytosol)
   Genes: peg.159 and peg.160

6. Phosphoribosyl-ATP pyrophosphohydrolase (rxn02834), EC 3.6.1.31
   H2O + Phosphoribosyl-ATP → PPi + Phosphoribosyl-AMP  (cytosol)
   Genes: peg.1756

7. 1-(5-phospho-D-ribosyl)-AMP 1,6-hydrolase (rxn02835), EC 3.5.4.19
   H2O + Phosphoribosyl-AMP ⇌ phosphoribosylformiminoaicar-phosphate  (cytosol)
   Genes: peg.1756

8. Imidazole-glycerol-3-phosphate synthase (rxn03135), EC 2.4.2.-, 4.1.3.-, 4.3.2.10
   L-Glutamine + phosphoribulosylformimino-AICAR-phosphate → L-Glutamate + H+ + D-erythro-imidazol-glycerol-phosphate + AICAR  (cytosol)
   Genes: peg.1755 and peg.471

9. D-erythro-1-(Imidazol-4-yl)glycerol 3-phosphate hydro-lyase (rxn02473), EC 4.2.1.19
   D-erythro-imidazol-glycerol-phosphate → H2O + imidazole acetol-phosphate  (cytosol)
   Genes: peg.470